A KEGG organism pathway
Organism: Clostridium cochlearium (Prokaryotes > Bacteria > Clostridia > Clostridium)
The steps and any description are KEGG's general ones. This genome's genes are matched to them by orthology.

Reaction sequence 1
1) Cob(II)yrinate a,c diamide => Adenosyl cobyrinate a,c diamide. 2 ATP + 2 Cob(II)yrinate a,c diamide + [Reduced NADPH---hemoprotein reductase] <=> 2 Triphosphate + 2 Adenosyl cobyrinate a,c diamide + [Oxidized NADPH---hemoprotein reductase] (R12184, EC 2.5.1.17). Catalysed by cob(I)alamin adenosyltransferase: cobO_1 (SAMEA4530647_0627), cobO_2 (SAMEA4530647_0630).
2) Adenosyl cobyrinate a,c diamide => Adenosyl cobyrinate hexaamide. Adenosyl cobyrinate a,c diamide + 4 L-Glutamine + 4 ATP + 4 H2O <=> Adenosyl cobyrinate hexaamide + 4 L-Glutamate + 4 Orthophosphate + 4 ADP (R05225, EC 6.3.5.10). Catalysed by adenosylcobyric acid synthase: cbiP (SAMEA4530647_0604).
3) Adenosyl cobyrinate hexaamide => Adenosyl cobinamide. ATP + Adenosyl cobyrinate hexaamide + (R)-1-Aminopropan-2-ol <=> ADP + Orthophosphate + Adenosyl cobinamide (R07302, EC 6.3.1.10). Catalysed by adenosylcobinamide-phosphate synthase: cobD_1 (SAMEA4530647_0605).
4) Adenosyl cobinamide => Adenosyl cobinamide phosphate. Adenosyl cobinamide + ATP <=> Adenosyl cobinamide phosphate + ADP (R05221, EC 2.7.1.156). Catalysed by adenosylcobinamide kinase / adenosylcobinamide-phosphate guanylyltransferase: cobU (SAMEA4530647_0601). Alternatively: Adenosyl cobinamide + GTP <=> Adenosyl cobinamide phosphate + GDP (R06558, EC 2.7.1.156). Catalysed by adenosylcobinamide kinase / adenosylcobinamide-phosphate guanylyltransferase: cobU.
Alternative to steps 3-4: Adenosyl cobyrinate hexaamide => Adenosyl cobinamide phosphate. Adenosyl cobyrinate hexaamide + D-1-Aminopropan-2-ol O-phosphate + ATP <=> Adenosyl cobinamide phosphate + ADP + Orthophosphate (R06529, EC 6.3.1.10). Catalysed by adenosylcobinamide-phosphate synthase: cobD_1.
5) Adenosyl cobinamide phosphate => Adenosine-GDP-cobinamide. Adenosyl cobinamide phosphate + GTP <=> Adenosine-GDP-cobinamide + Diphosphate (R05222, EC 2.7.7.62). Catalysed by adenosylcobinamide kinase / adenosylcobinamide-phosphate guanylyltransferase: cobU.
6) New starting compound: Dimethylbenzimidazole => N1-(5-Phospho-alpha-D-ribosyl)-5,6-dimethylbenzimidazole. Nicotinate D-ribonucleotide + Dimethylbenzimidazole <=> Nicotinate + N1-(5-Phospho-alpha-D-ribosyl)-5,6-dimethylbenzimidazole + H+ (R04148, EC 2.4.2.21). Catalysed by nicotinate-nucleotide--dimethylbenzimidazole phosphoribosyltransferase: cobT (SAMEA4530647_1961).
7) N1-(5-Phospho-alpha-D-ribosyl)-5,6-dimethylbenzimidazole => alpha-Ribazole. N1-(5-Phospho-alpha-D-ribosyl)-5,6-dimethylbenzimidazole + H2O <=> alpha-Ribazole + Orthophosphate (R04594, EC 3.1.3.73). Catalysed by alpha-ribazole phosphatase: cobC (SAMEA4530647_0600).
8) Adenosine-GDP-cobinamide + alpha-Ribazole => Cobamide coenzyme. Cobamide coenzyme + GMP <=> Adenosine-GDP-cobinamide + alpha-Ribazole (R05223, EC 2.7.8.26). Catalysed by adenosylcobinamide-GDP ribazoletransferase: cobS (SAMEA4530647_0602).

Reaction sequence 2
1) Pantothenate => D-4'-Phosphopantothenate. ATP + Pantothenate <=> ADP + D-4'-Phosphopantothenate (R03018, EC 2.7.1.33). Catalysed by type III pantothenate kinase: coaX (SAMEA4530647_2359).
2) D-4'-Phosphopantothenate => (R)-4'-Phosphopantothenoyl-L-cysteine. CTP + D-4'-Phosphopantothenate + L-Cysteine <=> CMP + Diphosphate + (R)-4'-Phosphopantothenoyl-L-cysteine (R04231, EC 6.3.2.5). Catalysed by phosphopantothenoylcysteine decarboxylase / phosphopantothenate---cysteine ligase: coaBC (SAMEA4530647_1030).
3) (R)-4'-Phosphopantothenoyl-L-cysteine => Pantetheine 4'-phosphate. (R)-4'-Phosphopantothenoyl-L-cysteine <=> Pantetheine 4'-phosphate + CO2 (R03269, EC 4.1.1.36). Catalysed by phosphopantothenoylcysteine decarboxylase / phosphopantothenate---cysteine ligase: coaBC.
4) Pantetheine 4'-phosphate => Dephospho-CoA. ATP + Pantetheine 4'-phosphate <=> Diphosphate + Dephospho-CoA (R03035, EC 2.7.7.3). Catalysed by pantetheine-phosphate adenylyltransferase: coaD (SAMEA4530647_1048).
5) Dephospho-CoA => CoA. ATP + Dephospho-CoA <=> ADP + CoA (R00130, EC 2.7.1.24). Catalysed by dephospho-CoA kinase: coaE (SAMEA4530647_1865).

Reaction sequence 3 (genes listed for only part of it)
1) Uroporphyrinogen III => Precorrin 2. 2 S-Adenosyl-L-methionine + Uroporphyrinogen III <=> 2 S-Adenosyl-L-homocysteine + Precorrin 2 (R03194, EC 2.1.1.107). Catalysed by uroporphyrinogen III methyltransferase / synthase: cysG (SAMEA4530647_0612).
2) Precorrin 2 => Sirohydrochlorin. Reaction R03947. No gene is listed for this step.
3) Sirohydrochlorin => Cobalt-sirohydrochlorin. Sirohydrochlorin + Cobalt ion <=> Cobalt-sirohydrochlorin + 2 H+ (R05807, EC 4.99.1.3). Catalysed by sirohydrochlorin cobaltochelatase: cbiK (SAMEA4530647_0626).
4) Cobalt-sirohydrochlorin => Cobalt-factor III. Cobalt-sirohydrochlorin + S-Adenosyl-L-methionine <=> Cobalt-factor III + S-Adenosyl-L-homocysteine (R05808, EC 2.1.1.151). Catalysed by precorrin-2/cobalt-factor-2 C20-methyltransferase: cbiL (SAMEA4530647_0619).
5) Cobalt-factor III => Cobalt-precorrin 4. S-Adenosyl-L-methionine + Cobalt-factor III + Reduced acceptor <=> S-Adenosyl-L-homocysteine + Cobalt-precorrin 4 + Acceptor (R11580, EC 2.1.1.272). Catalysed by precorrin-3B C17-methyltransferase / cobalt-factor III methyltransferase: cbiH (SAMEA4530647_0622).
6) Cobalt-precorrin 4 => Cobalt-precorrin 5A. Cobalt-precorrin 4 + S-Adenosyl-L-methionine <=> Cobalt-precorrin 5A + S-Adenosyl-L-homocysteine (R05810, EC 2.1.1.271). Catalysed by precorrin-4/cobalt-precorrin-4 C11-methyltransferase: cbiF (SAMEA4530647_0620).
7) Cobalt-precorrin 5A => Cobalt-precorrin 5B. Cobalt-precorrin 5A + H2O <=> Cobalt-precorrin 5B + Acetaldehyde (R07772, EC 3.7.1.12). Catalysed by cobalt-precorrin 5A hydrolase: cbiG (SAMEA4530647_0621).
8) Cobalt-precorrin 5B => Cobalt-precorrin 6. Cobalt-precorrin 5B + S-Adenosyl-L-methionine <=> Cobalt-precorrin 6 + S-Adenosyl-L-homocysteine (R07773, EC 2.1.1.195). Catalysed by cobalt-precorrin-5B (C1)-methyltransferase: cbiD (SAMEA4530647_0617).
9) Cobalt-precorrin 6 => Cobalt-dihydro-precorrin 6. Cobalt-precorrin 6 + NADH + H+ <=> Cobalt-dihydro-precorrin 6 + NAD+ (R05812, EC 1.3.1.106). Catalysed by precorrin-6A/cobalt-precorrin-6A reductase: cbiJ (SAMEA4530647_0623).
10) Cobalt-dihydro-precorrin 6 => Cobalt-precorrin 7. Cobalt-dihydro-precorrin 6 + S-Adenosyl-L-methionine <=> Cobalt-precorrin 7 + S-Adenosyl-L-homocysteine + CO2 (R07774, EC 2.1.1.196). Catalysed by precorrin-6B C5,15-methyltransferase / cobalt-precorrin-6B C5,C15-methyltransferase: cbiT (SAMEA4530647_0618).
11) Cobalt-precorrin 7 => Cobalt-precorrin 8. Cobalt-precorrin 7 + S-Adenosyl-L-methionine <=> Cobalt-precorrin 8 + S-Adenosyl-L-homocysteine (R07775, EC 2.1.1.289). Catalysed by precorrin-6B C5,15-methyltransferase / cobalt-precorrin-6B C5,C15-methyltransferase: cbiT.
12) Cobalt-precorrin 8 <=> Cobyrinate (R05814, EC 5.4.99.60). Catalysed by precorrin-8X/cobalt-precorrin-8 methylmutase: cbiC (SAMEA4530647_0616).
13) Cobyrinate => Cob(II)yrinate a,c diamide. Cobyrinate + 2 L-Glutamine + 2 ATP + 2 H2O <=> Cob(II)yrinate a,c diamide + 2 L-Glutamate + 2 ADP + 2 Orthophosphate (R05815, EC 6.3.5.11). Catalysed by cobyrinic acid a,c-diamide synthase: cobB_2 (SAMEA4530647_0615).

Reaction sequence 4
1) GTP => 2,5-Diamino-6-(5-phospho-D-ribosylamino)pyrimidin-4(3H)-one. GTP + 4 H2O <=> Formate + 2,5-Diamino-6-(5-phospho-D-ribosylamino)pyrimidin-4(3H)-one + 2 Orthophosphate (R00425, EC 3.5.4.25). Catalysed by 3,4-dihydroxy 2-butanone 4-phosphate synthase / GTP cyclohydrolase II: ribA (SAMEA4530647_0564).
2) 2,5-Diamino-6-(5-phospho-D-ribosylamino)pyrimidin-4(3H)-one => 5-Amino-6-(5'-phosphoribosylamino)uracil. 2,5-Diamino-6-(5-phospho-D-ribosylamino)pyrimidin-4(3H)-one + H2O <=> 5-Amino-6-(5'-phosphoribosylamino)uracil + Ammonia (R03459, EC 3.5.4.26). Catalysed by diaminohydroxyphosphoribosylaminopyrimidine deaminase / 5-amino-6-(5-phosphoribosylamino)uracil reductase: ribD (SAMEA4530647_0562).
3) 5-Amino-6-(5'-phosphoribosylamino)uracil => 5-Amino-6-(5'-phospho-D-ribitylamino)uracil. 5-Amino-6-(5'-phospho-D-ribitylamino)uracil + NADP+ <=> 5-Amino-6-(5'-phosphoribosylamino)uracil + NADPH + H+ (R03458, EC 1.1.1.193). Catalysed by diaminohydroxyphosphoribosylaminopyrimidine deaminase / 5-amino-6-(5-phosphoribosylamino)uracil reductase: ribD.
4) 5-Amino-6-(5'-phospho-D-ribitylamino)uracil => 5-Amino-6-(1-D-ribitylamino)uracil. 5-Amino-6-(5'-phospho-D-ribitylamino)uracil + H2O <=> 5-Amino-6-(1-D-ribitylamino)uracil + Orthophosphate (R07280, EC 3.1.3.104). Catalysed by 5-amino-6-(5-phospho-D-ribitylamino)uracil phosphatase: yidA_2 (SAMEA4530647_0682).
5) New starting compound: D-Ribulose 5-phosphate => L-3,4-Dihydroxybutan-2-one 4-phosphate. D-Ribulose 5-phosphate <=> L-3,4-Dihydroxybutan-2-one 4-phosphate + Formate (R07281, EC 4.1.99.12). Catalysed by 3,4-dihydroxy 2-butanone 4-phosphate synthase / GTP cyclohydrolase II: ribA.
6) 5-Amino-6-(1-D-ribitylamino)uracil + L-3,4-Dihydroxybutan-2-one 4-phosphate => 6,7-Dimethyl-8-(D-ribityl)lumazine. 5-Amino-6-(1-D-ribitylamino)uracil + L-3,4-Dihydroxybutan-2-one 4-phosphate <=> 6,7-Dimethyl-8-(D-ribityl)lumazine + 2 H2O + Orthophosphate (R04457, EC 2.5.1.78). Catalysed by 6,7-dimethyl-8-ribityllumazine synthase: ribH (SAMEA4530647_0565).
7) 6,7-Dimethyl-8-(D-ribityl)lumazine => Riboflavin. 2 6,7-Dimethyl-8-(D-ribityl)lumazine <=> Riboflavin + 5-Amino-6-(1-D-ribitylamino)uracil (R00066, EC 2.5.1.9). Catalysed by riboflavin synthase: ribE (SAMEA4530647_0563).
8) Riboflavin => FMN. ATP + Riboflavin <=> ADP + FMN (R00549, EC 2.7.1.26). Catalysed by riboflavin kinase / FMN adenylyltransferase: ribC (SAMEA4530647_1098).
9) FMN => FAD. ATP + FMN <=> Diphosphate + FAD (R00161, EC 2.7.7.2). Catalysed by riboflavin kinase / FMN adenylyltransferase: ribC.

Reaction sequence 5 (genes listed for only part of it)
1) Uroporphyrinogen III => Precorrin 2. Reaction R03194 (cysG), as in step 1 of reaction sequence 3.
2) Precorrin 2 => Precorrin 3A. S-Adenosyl-L-methionine + Precorrin 2 <=> S-Adenosyl-L-homocysteine + Precorrin 3A + H+ (R03948, EC 2.1.1.130). Catalysed by precorrin-2/cobalt-factor-2 C20-methyltransferase: cbiL.
3) Precorrin 3A => Precorrin 3B. Reaction R05217. No gene is listed for this step.
4) Precorrin 3B => Precorrin 4. S-Adenosyl-L-methionine + Precorrin 3B <=> S-Adenosyl-L-homocysteine + Precorrin 4 (R05180, EC 2.1.1.131). Catalysed by precorrin-3B C17-methyltransferase / cobalt-factor III methyltransferase: cbiH.
5) Precorrin 4 => Precorrin 5. S-Adenosyl-L-methionine + Precorrin 4 <=> S-Adenosyl-L-homocysteine + Precorrin 5 (R05181, EC 2.1.1.133). Catalysed by precorrin-4/cobalt-precorrin-4 C11-methyltransferase: cbiF.
6) Precorrin 5 => Precorrin 6X. Reaction R05219. No gene is listed for this step.
7) Precorrin 6X => Precorrin 6Y. Precorrin 6Y + NADP+ <=> Precorrin 6X + NADPH + H+ (R05150, EC 1.3.1.54). Catalysed by precorrin-6A/cobalt-precorrin-6A reductase: cbiJ.
8) Precorrin 6Y => Precorrin 8X. 2 S-Adenosyl-L-methionine + Precorrin 6Y <=> 2 S-Adenosyl-L-homocysteine + Precorrin 8X + CO2 (R05149, EC 2.1.1.132). Catalysed by precorrin-6B C5,15-methyltransferase / cobalt-precorrin-6B C5,C15-methyltransferase: cbiT.
9) Precorrin 8X <=> Hydrogenobyrinate (R05177, EC 5.4.99.61). Catalysed by precorrin-8X/cobalt-precorrin-8 methylmutase: cbiC.
10) Hydrogenobyrinate => Hydrogenobyrinate a,c diamide. Hydrogenobyrinate + 2 L-Glutamine + 2 ATP + 2 H2O <=> Hydrogenobyrinate a,c diamide + 2 Orthophosphate + 2 L-Glutamate + 2 ADP (R05224, EC 6.3.5.9). Catalysed by cobyrinic acid a,c-diamide synthase: cobB_2.
11) Hydrogenobyrinate a,c diamide => Cob(II)yrinate a,c diamide. Hydrogenobyrinate a,c diamide + Cobalt ion + ATP + H2O <=> Cob(II)yrinate a,c diamide + Orthophosphate + ADP + H+ (R05227, EC 6.6.1.2). Catalysed by cobaltochelatase CobN: cobN (SAMEA4530647_0987).

Reaction sequence 6 (genes listed for only part of it)
1) L-Glutamate => L-Glutamyl-tRNA(Glu). tRNA(Glu) + L-Glutamate + ATP <=> L-Glutamyl-tRNA(Glu) + Diphosphate + AMP (R05578, EC 6.1.1.17). Catalysed by glutamyl-tRNA synthetase: gltX (SAMEA4530647_0783).
2) L-Glutamyl-tRNA(Glu) => (S)-4-Amino-5-oxopentanoate. L-Glutamyl-tRNA(Glu) + NADPH + H+ <=> (S)-4-Amino-5-oxopentanoate + tRNA(Glu) + NADP+ (R04109, EC 1.2.1.70). Catalysed by glutamyl-tRNA reductase: hemA (SAMEA4530647_0610).
3) (S)-4-Amino-5-oxopentanoate => 5-Aminolevulinate. 5-Aminolevulinate <=> (S)-4-Amino-5-oxopentanoate (R02272, EC 5.4.3.8). Catalysed by glutamate-1-semialdehyde 2,1-aminomutase: hemL (SAMEA4530647_0614).
4) 5-Aminolevulinate => Porphobilinogen. 2 5-Aminolevulinate <=> Porphobilinogen + 2 H2O (R00036, EC 4.2.1.24). Catalysed by porphobilinogen synthase: hemB (SAMEA4530647_0613).
5) Porphobilinogen => Hydroxymethylbilane. 4 Porphobilinogen + H2O <=> Hydroxymethylbilane + 4 Ammonia (R00084, EC 2.5.1.61). Catalysed by hydroxymethylbilane synthase: hemC (SAMEA4530647_0611).
6) Hydroxymethylbilane => Uroporphyrinogen III. Hydroxymethylbilane <=> Uroporphyrinogen III + H2O (R03165, EC 4.2.1.75). Catalysed by uroporphyrinogen III methyltransferase / synthase: cysG.
7) Uroporphyrinogen III => Coproporphyrinogen III. Reaction R03197. No gene is listed for this step.
8) Coproporphyrinogen III => Protoporphyrinogen IX. Reaction R03220 or R06895. No gene is listed for this step.
9) Protoporphyrinogen IX => Protoporphyrin. Reaction R03222 or R09489 or R12605. No gene is listed for this step.
10) Protoporphyrin => Heme. Reaction R00310. No gene is listed for this step.

Reaction sequence 7 (genes listed for only part of it)
1) Malonyl-[acyl-carrier protein] => Malonyl-[acp] methyl ester. Reaction R09543. No gene is listed for this step.
2) Malonyl-[acp] methyl ester => 3-Ketoglutaryl-[acp] methyl ester. Malonyl-[acp] methyl ester + Malonyl-[acyl-carrier protein] <=> 3-Ketoglutaryl-[acp] methyl ester + CO2 + Acyl-carrier protein (R10115, EC 2.3.1.179). Catalysed by 3-oxoacyl-[acyl-carrier-protein] synthase II: fabF (SAMEA4530647_2434).
3) 3-Ketoglutaryl-[acp] methyl ester => 3-Hydroxyglutaryl-[acp] methyl ester. 3-Ketoglutaryl-[acp] methyl ester + NADPH + H+ <=> 3-Hydroxyglutaryl-[acp] methyl ester + NADP+ (R10116, EC 1.1.1.100). Catalysed by 3-oxoacyl-[acyl-carrier protein] reductase: fabG_1 (SAMEA4530647_0656), fabG_2 (SAMEA4530647_2435).
4) 3-Hydroxyglutaryl-[acp] methyl ester => Enoylglutaryl-[acp] methyl ester. 3-Hydroxyglutaryl-[acp] methyl ester <=> Enoylglutaryl-[acp] methyl ester + H2O (R10117, EC 4.2.1.59). Catalysed by 3-hydroxyacyl-[acyl-carrier-protein] dehydratase: fabZ (SAMEA4530647_2432).
5) Enoylglutaryl-[acp] methyl ester => Glutaryl-[acp] methyl ester. Reaction R10118. No gene is listed for this step.
6) Glutaryl-[acp] methyl ester => 3-Ketopimeloyl-[acp] methyl ester. Glutaryl-[acp] methyl ester + Malonyl-[acyl-carrier protein] <=> 3-Ketopimeloyl-[acp] methyl ester + CO2 + Acyl-carrier protein (R10119, EC 2.3.1.179). Catalysed by 3-oxoacyl-[acyl-carrier-protein] synthase II: fabF.
7) 3-Ketopimeloyl-[acp] methyl ester => 3-Hydroxypimeloyl-[acp] methyl ester. 3-Ketopimeloyl-[acp] methyl ester + NADPH + H+ <=> 3-Hydroxypimeloyl-[acp] methyl ester + NADP+ (R10120, EC 1.1.1.100). Catalysed by 3-oxoacyl-[acyl-carrier protein] reductase: fabG_1, fabG_2.
8) 3-Hydroxypimeloyl-[acp] methyl ester => Enoylpimeloyl-[acp] methyl ester. 3-Hydroxypimeloyl-[acp] methyl ester <=> Enoylpimeloyl-[acp] methyl ester + H2O (R10121, EC 4.2.1.59). Catalysed by 3-hydroxyacyl-[acyl-carrier-protein] dehydratase: fabZ.
9) Enoylpimeloyl-[acp] methyl ester => Pimeloyl-[acyl-carrier protein] methyl ester. Reaction R10122. No gene is listed for this step.
10) Pimeloyl-[acyl-carrier protein] methyl ester => Pimeloyl-[acyl-carrier protein]. Reaction R09725. No gene is listed for this step.

Reaction sequence 8 (genes listed for only part of it)
1) L-Glutamine => Carbamoyl phosphate. Reaction R00575. No gene is listed for this step.
2) Carbamoyl phosphate => N-Carbamoyl-L-aspartate. Carbamoyl phosphate + L-Aspartate <=> Orthophosphate + N-Carbamoyl-L-aspartate (R01397, EC 2.1.3.2). Catalysed by aspartate carbamoyltransferase catalytic subunit: pyrB (SAMEA4530647_2053); aspartate carbamoyltransferase regulatory subunit: pyrI (SAMEA4530647_2052).
3) N-Carbamoyl-L-aspartate => (S)-Dihydroorotate. (S)-Dihydroorotate + H2O <=> N-Carbamoyl-L-aspartate (R01993, EC 3.5.2.3). Catalysed by dihydroorotase: pyrC (SAMEA4530647_2051).
4) (S)-Dihydroorotate => Orotate. (S)-Dihydroorotate + NAD+ <=> Orotate + H+ + NADH (R01869, EC 1.3.1.14). Catalysed by dihydroorotate dehydrogenase electron transfer subunit: pyrK_1 (SAMEA4530647_2049); dihydroorotate dehydrogenase (NAD+) catalytic subunit: pyrD (SAMEA4530647_2048).
5) Orotate + 5-Phospho-alpha-D-ribose 1-diphosphate => Orotidine 5'-phosphate. Orotidine 5'-phosphate + Diphosphate <=> Orotate + 5-Phospho-alpha-D-ribose 1-diphosphate (R01870, EC 2.4.2.10). Catalysed by orotate phosphoribosyltransferase: pyrE (SAMEA4530647_2047).
6) Orotidine 5'-phosphate => UMP. Orotidine 5'-phosphate <=> UMP + CO2 (R00965, EC 4.1.1.23). Catalysed by orotidine-5'-phosphate decarboxylase: pyrF (SAMEA4530647_2050).

Reaction sequence 9 (genes listed for only part of it)
1) Tetrahydrofolate => 5,10-Methylenetetrahydrofolate. Reaction R00945. No gene is listed for this step.
2) 5,10-Methylenetetrahydrofolate <=> 5,10-Methenyltetrahydrofolate. 5,10-Methylenetetrahydrofolate + NADP+ <=> 5,10-Methenyltetrahydrofolate + NADPH (R01220, EC 1.5.1.5). Catalysed by methylenetetrahydrofolate dehydrogenase (NADP+) / methenyltetrahydrofolate cyclohydrolase: folD (SAMEA4530647_1351).
3) 5,10-Methenyltetrahydrofolate <=> 10-Formyltetrahydrofolate. 5,10-Methenyltetrahydrofolate + H2O <=> 10-Formyltetrahydrofolate + H+ (R01655, EC 3.5.4.9). Catalysed by methylenetetrahydrofolate dehydrogenase (NADP+) / methenyltetrahydrofolate cyclohydrolase: folD; methenyltetrahydrofolate cyclohydrolase: fchA (SAMEA4530647_1979).
4) 10-Formyltetrahydrofolate => Tetrahydrofolate. Tetrahydrofolate + Formate + ATP <=> ADP + Orthophosphate + 10-Formyltetrahydrofolate (R00943, EC 6.3.4.3). Catalysed by formate--tetrahydrofolate ligase: fhs (SAMEA4530647_1980).

Reaction sequence 10 (genes listed for only part of it)
1) Glycine + NAD+ => ADP-5-ethyl-4-methylthiazole-2-carboxylate. Reaction R12026. No gene is listed for this step.
2) ADP-5-ethyl-4-methylthiazole-2-carboxylate => 2-(2-Carboxy-4-methylthiazol-5-yl)ethyl phosphate. Reaction R10711. No gene is listed for this step.
3) New starting compound: Aminoimidazole ribotide => 4-Amino-2-methyl-5-(phosphooxymethyl)pyrimidine. Aminoimidazole ribotide + S-Adenosyl-L-methionine <=> 4-Amino-2-methyl-5-(phosphooxymethyl)pyrimidine + 5'-Deoxyadenosine + L-Methionine + Formate + CO (R03472, EC 4.1.99.17). Catalysed by phosphomethylpyrimidine synthase: thiC (SAMEA4530647_0684).
4) 4-Amino-2-methyl-5-(phosphooxymethyl)pyrimidine => 4-Amino-5-hydroxymethyl-2-methylpyrimidine diphosphate. ATP + 4-Amino-2-methyl-5-(phosphooxymethyl)pyrimidine <=> ADP + 4-Amino-5-hydroxymethyl-2-methylpyrimidine diphosphate (R04509, EC 2.7.4.7). Catalysed by hydroxymethylpyrimidine/phosphomethylpyrimidine kinase: thiD (SAMEA4530647_1534).
5) 4-Amino-5-hydroxymethyl-2-methylpyrimidine diphosphate + 2-(2-Carboxy-4-methylthiazol-5-yl)ethyl phosphate => Thiamin monophosphate. 4-Amino-5-hydroxymethyl-2-methylpyrimidine diphosphate + 2-(2-Carboxy-4-methylthiazol-5-yl)ethyl phosphate <=> Thiamin monophosphate + Diphosphate + CO2 (R10712, EC 2.5.1.3). Catalysed by thiamine-phosphate pyrophosphorylase: thiE (SAMEA4530647_1532).
6) Thiamin monophosphate => Thiamin diphosphate. Reaction R00617. No gene is listed for this step.

Further reactions
L-Tyrosine => Iminoglycine. L-Tyrosine + S-Adenosyl-L-methionine + Reduced acceptor <=> Iminoglycine + 4-Cresol + 5'-Deoxyadenosine + L-Methionine + Acceptor (R10246, EC 4.1.99.19). Catalysed by 2-iminoacetate synthase: thiH_1 (SAMEA4530647_1147).
Nicotinate D-ribonucleotide => Deamino-NAD+. ATP + Nicotinate D-ribonucleotide <=> Diphosphate + Deamino-NAD+ (R03005, EC 2.7.7.18). Catalysed by nicotinate-nucleotide adenylyltransferase: nadD (SAMEA4530647_1818).
Deamino-NAD+ => NAD+. ATP + Deamino-NAD+ + L-Glutamine + H2O <=> AMP + Diphosphate + NAD+ + L-Glutamate (R00257, EC 6.3.5.1). Catalysed by NAD+ synthase (glutamine-hydrolysing): nadE (SAMEA4530647_0569).
D-Fructose 6-phosphate => D-Mannose 6-phosphate. D-Mannose 6-phosphate <=> D-Fructose 6-phosphate (R00772, EC 5.3.1.8). Catalysed by mannose-6-phosphate isomerase: gmuF (SAMEA4530647_0206).
Dihydropteroate => Dihydrofolate. ATP + Dihydropteroate + L-Glutamate <=> ADP + Orthophosphate + Dihydrofolate (R02237, EC 6.3.2.12, 6.3.2.17). Catalysed by dihydrofolate synthase / folylpolyglutamate synthase: fgs (SAMEA4530647_1976).
D-Glucose 1-phosphate => UDP-glucose. UTP + D-Glucose 1-phosphate <=> Diphosphate + UDP-glucose (R00289, EC 2.7.7.9). Catalysed by UTP--glucose-1-phosphate uridylyltransferase: gtaB (SAMEA4530647_1937).
Thiamin monophosphate => Thiamine. Thiamin monophosphate + H2O <=> Thiamine + Orthophosphate (R02135, EC 3.1.3.1). Catalysed by alkaline phosphatase: phoB (SAMEA4530647_0540).
Thiamine => Thiamin diphosphate. ATP + Thiamine <=> AMP + Thiamin diphosphate (R00619, EC 2.7.6.2). Catalysed by thiamine pyrophosphokinase: thiN (SAMEA4530647_1041).
Dethiobiotin => Biotin. Dethiobiotin + Sulfur donor + 2 S-Adenosyl-L-methionine + 2 e- + 2 H+ <=> Biotin + 2 L-Methionine + 2 5'-Deoxyadenosine (R01078, EC 2.8.1.6). Catalysed by biotin synthase: thiH_2 (SAMEA4530647_1148).
(2R)-O-Phospho-3-sulfolactate => (2R)-3-Sulfolactate. (2R)-O-Phospho-3-sulfolactate + H2O <=> (2R)-3-Sulfolactate + Orthophosphate (R05789, EC 3.1.3.71). Catalysed by 2-phosphosulfolactate phosphatase: comB (SAMEA4530647_2393).
L-Valine <=> 3-Methyl-2-oxobutanoic acid. L-Valine + 2-Oxoglutarate <=> 3-Methyl-2-oxobutanoic acid + L-Glutamate (R01214, EC 2.6.1.42). Catalysed by branched-chain amino acid aminotransferase: ilvE (SAMEA4530647_1523).
AMP => ADP. ATP + AMP <=> 2 ADP (R00127, EC 2.7.4.3). Catalysed by adenylate kinase: adk (SAMEA4530647_2280).
UMP <=> UDP. ATP + UMP <=> ADP + UDP (R00158, EC 2.7.4.22). Catalysed by uridylate kinase: pyrH (SAMEA4530647_1080).
7,8-Dihydroneopterin 3'-triphosphate => 7,8-Dihydroneopterin. 7,8-Dihydroneopterin 3'-triphosphate + 3 H2O <=> 7,8-Dihydroneopterin + 3 Orthophosphate (R04620, EC 3.1.3.1). Catalysed by alkaline phosphatase: phoB.
4-Methyl-5-(2-phosphooxyethyl)thiazole + 4-Amino-5-hydroxymethyl-2-methylpyrimidine diphosphate => Thiamin monophosphate. 4-Amino-5-hydroxymethyl-2-methylpyrimidine diphosphate + 4-Methyl-5-(2-phosphooxyethyl)thiazole <=> Diphosphate + Thiamin monophosphate (R03223, EC 2.5.1.3). Catalysed by thiamine-phosphate pyrophosphorylase: thiE.
NAD+ => NADP+. ATP + NAD+ <=> ADP + NADP+ (R00104, EC 2.7.1.23). Catalysed by NAD+ kinase: ppnK (SAMEA4530647_1343).
6-Hydroxymethyl-7,8-dihydropterin diphosphate => N-[(7,8-Dihydropterin-6-yl)methyl]-4-(beta-D-ribofuranosyl)aniline 5'-phosphate. 6-Hydroxymethyl-7,8-dihydropterin diphosphate + 4-(beta-D-Ribofuranosyl)aniline 5'-phosphate <=> N-[(7,8-Dihydropterin-6-yl)methyl]-4-(beta-D-ribofuranosyl)aniline 5'-phosphate + Diphosphate (R10339, EC 2.5.1.105). Catalysed by 7,8-dihydropterin-6-yl-methyl-4-(beta-D-ribofuranosyl)aminobenzene 5'-phosphate synthase: SAMEA4530647_2225.
Tetrahydrofolate <=> THF-L-glutamate. ATP + Tetrahydrofolate + L-Glutamate <=> ADP + Orthophosphate + THF-L-glutamate (R00942, EC 6.3.2.17). Catalysed by dihydrofolate synthase / folylpolyglutamate synthase: fgs.
4-Amino-5-hydroxymethyl-2-methylpyrimidine => 4-Amino-2-methyl-5-(phosphooxymethyl)pyrimidine. ATP + 4-Amino-5-hydroxymethyl-2-methylpyrimidine <=> ADP + 4-Amino-2-methyl-5-(phosphooxymethyl)pyrimidine (R03471, EC 2.7.1.49). Catalysed by hydroxymethylpyrimidine/phosphomethylpyrimidine kinase: thiD.
5-(2-Hydroxyethyl)-4-methylthiazole => 4-Methyl-5-(2-phosphooxyethyl)thiazole. ATP + 5-(2-Hydroxyethyl)-4-methylthiazole <=> ADP + 4-Methyl-5-(2-phosphooxyethyl)thiazole (R04448, EC 2.7.1.50). Catalysed by hydroxyethylthiazole kinase: thiM (SAMEA4530647_1533).
Enzyme N6-(dihydrolipoyl)lysine <=> Enzyme N6-(lipoyl)lysine. Enzyme N6-(dihydrolipoyl)lysine + NAD+ <=> Enzyme N6-(lipoyl)lysine + NADH + H+ (R07618, EC 1.8.1.4). Catalysed by dihydrolipoyl dehydrogenase: pdhD (SAMEA4530647_1810).
Pyridoxal <=> Pyridoxal phosphate. ATP + Pyridoxal <=> ADP + Pyridoxal phosphate (R00174, EC 2.7.1.35). Catalysed by pyridoxine kinase: pdxY (SAMEA4530647_0392).
L-Methionine => S-Adenosyl-L-methionine. Orthophosphate + Diphosphate + S-Adenosyl-L-methionine <=> ATP + L-Methionine + H2O (R00177, EC 2.5.1.6). Catalysed by S-adenosylmethionine synthetase: metK (SAMEA4530647_0183).
Nicotinate => Nicotinate D-ribonucleotide. Nicotinate D-ribonucleotide + Diphosphate + ADP + Orthophosphate <=> Nicotinate + 5-Phospho-alpha-D-ribose 1-diphosphate + ATP + H2O + H+ (R01724, EC 6.3.4.21). Catalysed by nicotinate phosphoribosyltransferase: SAMEA4530647_0807.
Cob(I)alamin => Cobamide coenzyme. ATP + Cob(I)alamin <=> Triphosphate + Cobamide coenzyme (R01492, EC 2.5.1.17). Catalysed by cob(I)alamin adenosyltransferase: cobO_1, cobO_2.
Pyridoxine <=> Pyridoxine phosphate. ATP + Pyridoxine <=> ADP + Pyridoxine phosphate (R01909, EC 2.7.1.35). Catalysed by pyridoxine kinase: pdxY.
L-Cysteine => [Enzyme]-S-sulfanylcysteine. [Enzyme]-cysteine + L-Cysteine <=> [Enzyme]-S-sulfanylcysteine + L-Alanine (R07460, EC 2.8.1.7). Catalysed by cysteine desulfurase: iscS (SAMEA4530647_0873).
THF-polyglutamate <=> THF-polyglutamate. ATP + THF-polyglutamate(n) + L-Glutamate <=> ADP + Orthophosphate + THF-polyglutamate(n+1) (R04241, EC 6.3.2.17). Catalysed by dihydrofolate synthase / folylpolyglutamate synthase: fgs.

The pathway described above: Biosynthesis of cofactors - Clostridium cochlearium
KEGG pathway ccoh01240
Class: Pathway map

Modules complete in this genome
Coenzyme A biosynthesis, pantothenate => CoA (M00120)
Cobalamin biosynthesis, cobyrinate a,c-diamide => cobalamin (M00122)
